Lactobacillus rhamnosus LOCK908 (Tjmoutinho/Lactobacillus): Glycerolipid metabolism
Organism: Lacticaseibacillus rhamnosus
3 reactions and 5 genes.
The model file names no subsystems; reactions are grouped by the subsystem or pathway that their identifiers have in BiGG, VMH, KEGG or MetaCyc, so a group may be only a fragment of its pathway.

1. glycerol:NAD+ 2-oxidoreductase (rxn00762_c), EC 1.1.1.6
   NAD + Glycerol ⇌ NADH + H+ + Glycerone  (cytosol)
   Genes: 1318634_._3_._peg_._2929 or 1318634_._3_._peg_._2929

2. ATP:glycerol 3-phosphotransferase (rxn00615_c), EC 2.7.1.30
   ATP + Glycerol ⇌ ADP + H+ + Glycerol-3-phosphate  (cytosol)
   Genes: 1318634_._3_._peg_._2675 or 1318634_._3_._peg_._627

3. Glycerol:NAD+ oxidoreductase (rxn00763_c), EC 1.1.1.-, 1.1.1.1, 1.1.1.21
   NAD + Glycerol ⇌ NADH + H+ + D-Glyceraldehyde  (cytosol)
   Genes: 1318634_._3_._peg_._2697 or 1318634_._3_._peg_._746

Genes: 1318634_._3_._peg_._2929, 1318634_._3_._peg_._2675, 1318634_._3_._peg_._627, 1318634_._3_._peg_._2697, 1318634_._3_._peg_._746